One subsystem of AGORA 1.03 Succinatimonas hippei YIT 12066, a genome-scale metabolic model of Succinatimonas hippei YIT 12066: 4 reactions and 6 genes.

1. (5-Glutamyl)-peptide:amino-acid 5-glutamyltransferase
   L-3-Cyanoalanine + L-glutamate(1-) + H+ <-> gamma-Glutamyl-beta-cyanoalanine + H2O  (cytosol)
   Genes: 762983.3.peg.1909 and 762983.3.peg.1910

2. (5-Glutamyl)-peptide:amino-acid 5-glutamyltransferase
   L-3-Cyanoalanine + L-glutamate(1-) + 2 H+ -> gamma-Glutamyl-3-aminopropiononitrile + CO2 + H2O  (cytosol)
   Genes: 762983.3.peg.1909 and 762983.3.peg.1910

3. Alanyl Aminopeptidase (Cys-Gly), EC 3.4.11.1, 3.4.11.2, 3.4.11.23
   L-cysteinylglycine + H2O -> L-cysteine + Glycine  (cytosol)
   Genes: 762983.3.peg.1010 or 762983.3.peg.1660 or 762983.3.peg.443 or 762983.3.peg.799

4. Gamma-glutamyltransferase
   L-cysteinylglycine + L-glutamate(1-) -> Reduced glutathione + H2O  (cytosol)
   Genes: 762983.3.peg.1909 and 762983.3.peg.1910

Subsystem: Glutathione metabolism